Sulfur metabolism - Helicobacter pylori oki673
KEGG pathway hpyg00920
Organism: Helicobacter pylori oki673 (Prokaryotes > Bacteria > Campylobacterota > Helicobacter)
Genes are placed on KEGG's reference pathway by orthology. The organism may not use every step.
Only part of this genome's gene assignments is listed here.
Class: Metabolism > Energy metabolism

Cysteine biosynthesis, serine => cysteine (module M00021, complete in this genome)
(1) L-Serine => O-Acetyl-L-serine. L-Serine + Acetyl-CoA <=> O-Acetyl-L-serine + CoA (R00586, EC 2.3.1.30). Catalysed by serine O-acetyltransferase: HPOKI673_06075.
(2) O-Acetyl-L-serine + Hydrogen sulfide => L-Cysteine. O-Acetyl-L-serine + Hydrogen sulfide <=> L-Cysteine + Acetate (R00897, EC 2.5.1.47). Catalysed by cysteine synthase: HPOKI673_00615.

Modules complete in this genome
Cysteine biosynthesis, serine => cysteine (M00021)
